Mus musculus (alejandrocs98/masters-thesis): Nucleotide salvage pathway
Organism: Mus musculus
3 reactions and 2 genes.

1. Adenine phosphoribosyltransferase, EC 2.4.2.7, 2.4.2.8
   Adenine + 5-Phospho-Alpha-D-Ribose 1-Diphosphate => AMP + Diphosphate  (cytoplasm)
   Genes: Aprt

2. Guanine phosphoribosyltransferase, EC 2.4.2.22, 2.4.2.7, 2.4.2.8
   Guanine + 5-Phospho-Alpha-D-Ribose 1-Diphosphate => Guanosine-5'-Monophosphate + Diphosphate  (cytoplasm)
   Genes: Hprt1

3. Hypoxanthine phosphoribosyltransferase (Hypoxanthine), EC 2.4.2.8
   Hypoxanthine + 5-Phospho-Alpha-D-Ribose 1-Diphosphate => Inosine-5'-Monophosphate + Diphosphate  (cytoplasm)
   Genes: Hprt1